SRR9219868.asm1 (Gibbons-Lab/2021_microbiome_course_data): Methylglyoxal Metabolism
Organism: an organism or community that the file does not name
8 reactions and 16 genes.
The model file names no subsystems; reactions are grouped by the subsystem or pathway that their identifiers have in BiGG, VMH, KEGG or MetaCyc, so a group may be only a fragment of its pathway.

1. Aminoacetone:oxygen oxidoreductase(deaminating)(flavin-containing) (AACTOOR), EC 1.4.3.21, 1.4.3.4, 1.4.3.6
   Aminoacetone + H2O + O2 -> Hydrogen peroxide + Methylglyoxal + Ammonium  (cytosol)

2. Aldose reductase (methylglyoxal) (ALR2), EC 1.1.1.-
   H+ + Methylglyoxal + Nicotinamide adenine dinucleotide phosphate - reduced -> Acetol cytosol + Nicotinamide adenine dinucleotide phosphate  (cytosol)
   Genes: k141_125_54 or k141_127_15 or k141_127_24 or k141_227_78 or k141_260_91 or k141_274_39 or k141_35_1 or k141_86_89 or k141_91_5

3. Glyoxalase III (GLYOX3), EC 4.2.1.130
   H2O + Methylglyoxal -> H+ + D-Lactate  (cytosol)
   Genes: k141_137_69

4. D-Lactaldehyde:NAD+ 1-oxidoreductase (LALDO2x), EC 1.1.1.78, 1.1.1.79
   H+ + Methylglyoxal + Nicotinamide adenine dinucleotide - reduced -> D-Lactaldehyde + Nicotinamide adenine dinucleotide  (cytosol)
   Genes: k141_127_24 or k141_274_39 or k141_6_51

5. Lacaldehyde reductase (R-propane-1,2-diol forming) (LCARR), EC 1.1.1.77
   H+ + D-Lactaldehyde + Nicotinamide adenine dinucleotide - reduced <-> (R)-Propane-1,2-diol + Nicotinamide adenine dinucleotide  (cytosol)
   Genes: k141_127_24 or k141_274_77

6. Lactoylglutathione lyase (LGTHL), EC 4.4.1.5
   Reduced glutathione + Methylglyoxal -> (R)-S-Lactoylglutathione  (cytosol)
   Genes: k141_137_69 or k141_146_2 or k141_227_44

7. Hydroxyacylglutathione hydrolase (GLYOX), EC 3.1.2.6
   H2O + (R)-S-Lactoylglutathione -> Reduced glutathione + H+ + D-Lactate  (cytosol)
   Genes: k141_137_69 or k141_260_86

8. Methylglyoxal synthase (MGSA), EC 4.2.3.3
   Dihydroxyacetone phosphate -> Methylglyoxal + Phosphate  (cytosol)
   Genes: k141_213_163 (can also be spontaneous)

Genes: k141_125_54, k141_127_15, k141_127_24, k141_227_78, k141_260_91, k141_274_39, k141_35_1, k141_86_89, k141_91_5, k141_137_69, k141_260_86, k141_6_51, k141_274_77, k141_146_2, k141_227_44, k141_213_163